Phosphatidylcholine Biosynthesis PC(24:1(15Z)/18:1(11Z)) (SMP0166805, PW168474)

Organism: Rattus norvegicus
Category: Metabolite Pathway / Metabolic
Propagated by homology from PW015904

Description:
Phosphatidylcholines (PC) are a class of phospholipids that incorporate a phosphocholine headgroup into a diacylglycerol backbone. They are the most abundant phospholipid in eukaryotic cell membranes and has both structural and signalling roles. In eukaryotes, there exist two phosphatidylcholine biosynthesis pathways: the Kennedy pathway and the methylation pathway. The Kennedy pathway begins with the direct phosphorylation of free choline into phosphocholine followed by conversion into CDP-choline and subsequently phosphatidylcholine. It is the major synthesis route in animals. The methylation pathway involves the 3 successive methylations of phosphatidylethanolamine to form phosphatidylcholine. The first reaction of the Kennedy pathway involves the cytosol-localized enzyme choline/ethanolamine kinase catalyzing the conversion of choline into phosphocholine. Second, choline-phosphate cytidylyltransferase, localized to the endoplasmic reticulum membrane, catalyzes the conversion of phosphocholine to CDP-choline. Last, choline/ethanolaminephosphotransferase catalyzes phosphatidylcholine biosynthesis from CDP-choline. It requires either magnesium or manganese ions as cofactors. A parallel Kennedy pathway forms phosphatidylethanolamine from ethanolamine - the only difference being a different enzyme, ethanolamine-phosphate cytidylyltransferase, catalyzing the second step. Phosphatidylethanolamine is also synthesized from phosphatidylserine in the mitochondrial membrane by phosphatidylserine decarboxylase. Phosphatidylethanolamine funnels into the methylation pathway in which phosphatidylethanolamine N-methyltransferase (PEMT) then catalyzes three sequential N-methylation steps to convert phosphatidylethanolamine to phosphatidylcholine. PEMT uses S-adenosyl-L-methionine as a methyl donor.

Proteins:
Ethanolamine-phosphate cytidylyltransferase (Pcyt2, Q6AZ30); Ethanolamine-phosphate cytidylyltransferase (Pcyt2, O88637); Phosphatidylethanolamine N-methyltransferase (Pemt, Q08388); Phosphatidylethanolamine N-methyltransferase (Pemt, Q5BK89); Choline-phosphate cytidylyltransferase; Choline/ethanolamine kinase; Choline/EthanolaminePhosphoTransferase

Genes in the diagram:
Pcyt1b, Etnk2, Selenoi, Pisd

Metabolites:
Adenosine diphosphate; Adenosine triphosphate; Carbon dioxide; CDP-Choline; CDP-ethanolamine; Choline; Cytidine monophosphate; Cytidine triphosphate; DG(24:1(15Z)/18:1(11Z)/0:0); Ethanolamine; Hydrogen Ion; O-Phosphoethanolamine; PC(24:1(15Z)/18:1(11Z)); PE(24:1(15Z)/18:1(11Z)); PE-NMe(24:1(15Z)/18:1(11Z)); PE-NMe2(24:1(15Z)/18:1(11Z)); Phosphorylcholine; PS(24:1(15Z)/18:1(11Z)); Pyrophosphate; S-Adenosylhomocysteine; S-Adenosylmethionine

Reactions among these elements:
1. Ethanolamine + Adenosine triphosphate => O-Phosphoethanolamine + Adenosine diphosphate + Hydrogen Ion; enzyme: Choline/ethanolamine kinase (Chka)
2. Cytidine triphosphate + O-Phosphoethanolamine => Pyrophosphate + CDP-ethanolamine; enzyme: Ethanolamine-phosphate cytidylyltransferase (Pcyt2)
3. CDP-ethanolamine + DG(24:1(15Z)/18:1(11Z)/0:0) => Cytidine monophosphate + PE(24:1(15Z)/18:1(11Z)); enzyme: Choline/ethanolaminephosphotransferase
4. S-Adenosylmethionine + PE(24:1(15Z)/18:1(11Z)) => S-Adenosylhomocysteine + PE-NMe(24:1(15Z)/18:1(11Z)); enzyme: Phosphatidylethanolamine N-methyltransferase
5. PE-NMe(24:1(15Z)/18:1(11Z)) + S-Adenosylmethionine => PE-NMe2(24:1(15Z)/18:1(11Z)) + S-Adenosylhomocysteine; enzyme: Phosphatidylethanolamine N-methyltransferase
6. S-Adenosylmethionine + PE-NMe2(24:1(15Z)/18:1(11Z)) => S-Adenosylhomocysteine + PC(24:1(15Z)/18:1(11Z)); enzyme: Phosphatidylethanolamine N-methyltransferase
7. Choline + Adenosine triphosphate => Phosphorylcholine + Adenosine diphosphate; enzyme: Choline/ethanolamine kinase (Chka)
8. Phosphorylcholine + Cytidine triphosphate + Hydrogen Ion => CDP-Choline + Pyrophosphate; enzyme: Choline-phosphate cytidylyltransferase (Pcyt1a)
9. CDP-Choline + DG(24:1(15Z)/18:1(11Z)/0:0) => Cytidine monophosphate + Hydrogen Ion + PC(24:1(15Z)/18:1(11Z)); enzyme: Choline/ethanolaminephosphotransferase
10. Phosphorylcholine => CDP-Choline; enzyme: Choline-phosphate cytidylyltransferase A (Pcyt2)
11. PS(24:1(15Z)/18:1(11Z)) => PE(24:1(15Z)/18:1(11Z)) + Carbon dioxide; enzyme: Phosphatidylserine decarboxylase

References:
PMID 10493918, PMID 15489334, PMID 22673903, PMID 15057822, PMID 15632090